Path2Models BMID000000142810: Glyoxylate and dicarboxylate metabolism
Organism: Thermus thermophilus (strain SG0.5JP17-16)
24 reactions and 21 genes.
The model assigns no subsystems; reactions are grouped by the KEGG pathway of their KEGG reaction, so a group may be only a fragment of its pathway. Arrows are two-way because the pipeline did not curate directions.

reaction | equation | compartment | EC | gene rule | PMID
MNXR30609_i: isocitrate hydro-lyase (cis-aconitate-forming) | H2O + cis-aconitate(3-) <-> isocitrate(3-) | intracellular | 4.2.1.3 | Ththe16_0737 | -
MNXR31733_i: isocitrate glyoxylate-lyase (succinate-forming) | isocitrate(3-) <-> succinate(2-) + glyoxylate | intracellular | 4.1.3.1 | Ththe16_1853 | -
MNXR5465_i: L-Serine:glyoxylate aminotransferase | L-serine + glyoxylate <-> glycine + 3-hydroxypyruvate | intracellular | 2.6.1.45 | Ththe16_0216 or Ththe16_1545 | -
MNXR2619_i: 5,10-Methylenetetrahydrofolate:glycine hydroxymethyltransferase | (6R)-5,10-methylenetetrahydrofolate + H2O + glycine <-> L-serine + (6S)-5,6,7,8-tetrahydrofolate | intracellular | 2.1.2.1 | Ththe16_1545 or Ththe16_0522 | -
MNXR2317_i: 10-Formyltetrahydrofolate amidohydrolase | H2O + 10-formyltetrahydrofolate(2-) <-> H(+) + formate + (6S)-5,6,7,8-tetrahydrofolate | intracellular | 3.5.1.10 | Ththe16_1333 | -
MNXR2758_i: glycine synthase | glycine + (6S)-5,6,7,8-tetrahydrofolate + NAD(+) <-> NADH(2-) + CO(2) + NH4(+) + (6R)-5,10-methylenetetrahydrofolate | intracellular | 1.4.4.2, 1.8.1.4, 2.1.2.10 | Ththe16_0523 or Ththe16_0522 | -
MNXR3464_i: (S)-malate:NAD+ oxidoreductase | H(+) + NADH(2-) + oxaloacetate <-> NAD(+) + (S)-malate | intracellular | 1.1.1.299, 1.1.1.37, 1.1.1.38 | Ththe16_0535 | -
MNXR3388_i: acetyl-CoA:glyoxylate C-acetyltransferase (thioester-hydrolysing, carboxymethyl-forming) | H2O + acetyl-CoA(4-) + glyoxylate <-> H(+) + CoA + (S)-malate | intracellular | 2.3.3.9, 4.1.3.2 | Ththe16_0505 | -
MNXR2769_i: D-Glycerate:NAD+ 2-oxidoreductase | H(+) + NADH(2-) + 3-hydroxypyruvate <-> D-glycerate + NAD(+) | intracellular | 1.1.1.26, 1.1.1.29, 1.1.1.79, 1.1.1.81 | Ththe16_0500 | -
MNXR3016_i: D-Glycerate:NADP+ 2-oxidoreductase | H(+) + 3-hydroxypyruvate + NADPH <-> D-glycerate + NADP(+) | intracellular | 1.1.1.79, 1.1.1.81, 1.1.1.92 | Ththe16_0500 | -
MNXR2760_i: glycolate:NADP+ oxidoreductase | H(+) + NADPH + glyoxylate <-> glycolate + NADP(+) | intracellular | 1.1.1.26, 1.1.1.79 | Ththe16_0502 or Ththe16_0503 | -
MNXR2764_i: Glycolate:oxygen 2-oxidoreductase | hydrogen peroxide + glyoxylate <-> glycolate + dioxygen | intracellular | 1.1.3.-, 1.1.3.15 | Ththe16_0502 or Ththe16_0503 | -
MNXR2759_i: Glycolate:NAD+ oxidoreductase | H(+) + NADH(2-) + glyoxylate <-> glycolate + NAD(+) | intracellular | 1.1.1.26, 1.1.1.29, 1.1.1.79 | Ththe16_0502 or Ththe16_0503 | -
MNXR56637_i: glycolate:acceptor 2-oxidoreductase | AH2 + glyoxylate <-> glycolate + an oxidized electron acceptor | intracellular | 1.1.99.14 | Ththe16_0502 or Ththe16_0503 | -
MNXR32767_i: L-Glutamate:ammonia ligase (ADP-forming) | H(+) + L-glutamine zwitterion + ADP + phosphate <-> NH4(+) + ATP + L-glutamate | intracellular | 6.3.1.2 | Ththe16_1341 | -
MNXR33777_i: Glycine:2-oxoglutarate aminotransferase | 2-oxoglutarate + glycine <-> glyoxylate + L-glutamate | intracellular | 2.6.1.4, 2.6.1.44 | Ththe16_0216 | -
MNXR1487_i: 4-hydroxy-2-oxoglutarate glyoxylate-lyase (pyruvate-forming) | pyruvate + glyoxylate <-> 4-hydroxy-2-oxoglutarate(2-) | intracellular | 4.1.1.3, 4.1.2.14, 4.1.3.16 | Ththe16_2295 | -
MNXR443_i: citrate hydro-lyase (cis-aconitate-forming) | H2O + cis-aconitate(3-) <-> citrate | intracellular | 4.2.1.3, 4.2.1.4 | Ththe16_0737 | -
MNXR1298_i: acetyl-CoA:oxaloacetate C-acetyltransferase (thioester-hydrolysing) | H2O + acetyl-CoA(4-) + oxaloacetate <-> H(+) + CoA + citrate | intracellular | 2.3.3.1, 2.3.3.3, 4.1.3.7 | Ththe16_1354 | -
MNXR341_i: Acetyl-CoA:acetyl-CoA C-acetyltransferase | CoA + acetoacetyl-CoA(4-) <-> 2 acetyl-CoA(4-) | intracellular | 2.3.1.16, 2.3.1.9 | Ththe16_0559 | -
MNXR3604_i: (R)-Methylmalonyl-CoA CoA-carbonylmutase | succinyl-CoA(5-) <-> (R)-methylmalonyl-CoA(5-) | intracellular | 5.4.99.2 | Ththe16_1050 or Ththe16_1051 or Ththe16_1261 | -
MNXR3601_i: Methylmalonyl-CoA epimerase | (R)-methylmalonyl-CoA(5-) <-> (S)-methylmalonyl-CoA(5-) | intracellular | 5.1.99.1 | Ththe16_0391 | -
MNXR154_i: (3R)-3-Hydroxybutanoyl-CoA hydro-lyase | H2O + crotonoyl-CoA(4-) <-> (R)-3-hydroxybutanoyl-CoA(4-) | intracellular | 1.1.1.36, 4.2.1.55 | Ththe16_1445 | -
MNXR61288_i: (2S)-ethylmalonyl-CoA epimerase | (2S)-ethylmalonyl-CoA <-> (S)-ethylmalonyl-CoA | intracellular | 5.1.99.1 | Ththe16_0391 | -